A KEGG organism pathway
Organism: Enterobacter ludwigii EcWSU1 (Prokaryotes > Bacteria > Enterobacteria > Enterobacter) (part 3 of 3)
Projected from a reference pathway through KEGG orthologs, so not all of it need apply to this organism.

## Further reactions
N-Acetyl-L-glutamate 5-semialdehyde <=> N-Acetyl-L-glutamate 5-phosphate. N-Acetyl-L-glutamate 5-semialdehyde + Orthophosphate + NADP+ <=> N-Acetyl-L-glutamate 5-phosphate + NADPH + H+ (R03443, EC 1.2.1.38). Catalysed by N-acetyl-gamma-glutamyl-phosphate reductase: argC (EcWSU1_04414).
L-Ornithine <=> Putrescine. L-Ornithine <=> Putrescine + CO2 (R00670, EC 4.1.1.17). Catalysed by ornithine decarboxylase: speF (EcWSU1_01254), speC (EcWSU1_03774).
N-Methylputrescine <=> 1-Methylpyrrolinium. N-Methylputrescine + Oxygen + H+ <=> 1-Methylpyrrolinium + Hydrogen peroxide + Ammonia (R04027, EC 1.4.3.21). Catalysed by primary-amine oxidase: tynA.
S-Adenosylmethioninamine + Putrescine <=> Spermidine. S-Adenosylmethioninamine + Putrescine <=> 5'-Methylthioadenosine + Spermidine (R01920, EC 2.5.1.16). Catalysed by spermidine synthase: speE (EcWSU1_00739).
sn-Glycerol 3-phosphate <=> Glycerone phosphate. sn-Glycerol 3-phosphate + NAD+ <=> Glycerone phosphate + NADH + H+ (R00842, EC 1.1.1.94). Catalysed by glycerol-3-phosphate dehydrogenase (NAD(P)+): gpsA (EcWSU1_00131).
sn-Glycerol 3-phosphate <=> Glycerone phosphate. sn-Glycerol 3-phosphate + NADP+ <=> Glycerone phosphate + NADPH + H+ (R00844, EC 1.1.1.94). Catalysed by glycerol-3-phosphate dehydrogenase (NAD(P)+): gpsA.
sn-Glycerol 3-phosphate <=> Glycerone phosphate. sn-Glycerol 3-phosphate + FAD <=> Glycerone phosphate + FADH2 (R00848, EC 1.1.5.3). Catalysed by glycerol-3-phosphate dehydrogenase: glpA (EcWSU1_03128), glpD (EcWSU1_04209); glycerol-3-phosphate dehydrogenase subunit B: glpB (EcWSU1_03129); glycerol-3-phosphate dehydrogenase subunit C: glpC (EcWSU1_03130).
sn-Glycerol 3-phosphate <=> 1-Acyl-sn-glycerol 3-phosphate. sn-Glycerol 3-phosphate + Acyl-CoA <=> 1-Acyl-sn-glycerol 3-phosphate + CoA (R00851, EC 2.3.1.15). Catalysed by glycerol-3-phosphate O-acyltransferase: plsB (EcWSU1_00259).
sn-Glycerol 3-phosphate <=> 1-Acyl-sn-glycerol 3-phosphate. Acyl phosphate + sn-Glycerol 3-phosphate <=> 1-Acyl-sn-glycerol 3-phosphate + Orthophosphate (R12241, EC 2.3.1.275). Catalysed by acyl phosphate:glycerol-3-phosphate acyltransferase: plsY (EcWSU1_03840).
D-Ribulose 5-phosphate <=> D-Xylulose 5-phosphate (R01529, EC 5.1.3.1). Catalysed by ribulose-phosphate 3-epimerase: rpe (EcWSU1_04173), rpe (EcWSU1_A076).
2-Polyprenyl-6-methoxyphenol <=> 2-Polyprenyl-6-methoxy-1,4-benzoquinone. 2-Polyprenyl-6-methoxyphenol + Oxygen <=> 2-Polyprenyl-6-methoxy-1,4-benzoquinone + H2O (R08773, EC 1.14.13.-). Catalysed by 2-octaprenyl-6-methoxyphenol hydroxylase: ubiH.
2-Polyprenyl-6-methoxy-1,4-benzoquinone <=> 2-Polyprenyl-3-methyl-6-methoxy-1,4-benzoquinone. 2-Polyprenyl-6-methoxy-1,4-benzoquinone + S-Adenosyl-L-methionine <=> 2-Polyprenyl-3-methyl-6-methoxy-1,4-benzoquinone + S-Adenosyl-L-homocysteine (R08774). Catalysed by demethylmenaquinone methyltransferase / 2-methoxy-6-polyprenyl-1,4-benzoquinol methylase: ubiE.
2-Polyprenyl-3-methyl-6-methoxy-1,4-benzoquinone <=> 2-Polyprenyl-3-methyl-5-hydroxy-6-methoxy-1,4-benzoquinone. 2-Polyprenyl-3-methyl-6-methoxy-1,4-benzoquinone + Reduced acceptor + Oxygen <=> 2-Polyprenyl-3-methyl-5-hydroxy-6-methoxy-1,4-benzoquinone + Acceptor + H2O (R08775, EC 1.14.13.-). Catalysed by 3-demethoxyubiquinol 3-hydroxylase: ubiF.
D-Fructose 6-phosphate <=> D-Fructose 1,6-bisphosphate. ATP + D-Fructose 6-phosphate <=> ADP + D-Fructose 1,6-bisphosphate (R00756, EC 2.7.1.11). Catalysed by 6-phosphofructokinase 1: pfkA (EcWSU1_04446); 6-phosphofructokinase 2: pfkB (EcWSU1_01806).
D-Fructose 1,6-bisphosphate <=> Glycerone phosphate + D-Glyceraldehyde 3-phosphate (R01068, EC 4.1.2.13). Catalysed by fructose-bisphosphate aldolase, class II: fbaA (EcWSU1_00301), fbaA (EcWSU1_03716); fructose-bisphosphate aldolase, class I: fbaB (EcWSU1_03014).
D-Glyceraldehyde 3-phosphate <=> Glycerone phosphate (R01015, EC 5.3.1.1). Catalysed by triosephosphate isomerase (TIM): tpiA (EcWSU1_04442).
D-Glyceraldehyde 3-phosphate <=> 3-Phospho-D-glyceroyl phosphate. D-Glyceraldehyde 3-phosphate + Orthophosphate + NAD+ <=> 3-Phospho-D-glyceroyl phosphate + NADH + H+ (R01061, EC 1.2.1.12). Catalysed by glyceraldehyde 3-phosphate dehydrogenase (phosphorylating): gapA (EcWSU1_01757), gapC (EcWSU1_02106), gap (EcWSU1_02705).
D-Glyceraldehyde 3-phosphate + D-Fructose 6-phosphate <=> D-Erythrose 4-phosphate + D-Xylulose 5-phosphate. D-Fructose 6-phosphate + D-Glyceraldehyde 3-phosphate <=> D-Erythrose 4-phosphate + D-Xylulose 5-phosphate (R01067, EC 2.2.1.1). Catalysed by transketolase: dxs (EcWSU1_03172), tktA (EcWSU1_03173), tktB (EcWSU1_03267), dxs (EcWSU1_03467), tktA (EcWSU1_03468), tktA (EcWSU1_03719).
D-Glyceraldehyde 3-phosphate + Sedoheptulose 7-phosphate <=> D-Xylulose 5-phosphate + D-Ribose 5-phosphate. Sedoheptulose 7-phosphate + D-Glyceraldehyde 3-phosphate <=> D-Ribose 5-phosphate + D-Xylulose 5-phosphate (R01641, EC 2.2.1.1). Catalysed by transketolase: dxs, tktA, tktB.
D-Ribose 5-phosphate <=> 5-Phospho-alpha-D-ribose 1-diphosphate. ATP + D-Ribose 5-phosphate <=> AMP + 5-Phospho-alpha-D-ribose 1-diphosphate (R01049, EC 2.7.6.1). Catalysed by ribose-phosphate pyrophosphokinase: prs (EcWSU1_02642).
D-Ribose 5-phosphate <=> D-Ribulose 5-phosphate (R01056, EC 5.3.1.6). Catalysed by ribose 5-phosphate isomerase A: rpiA (EcWSU1_03711); ribose 5-phosphate isomerase B: rpiB (EcWSU1_00313), rpiB (EcWSU1_A071).
D-Glyceraldehyde 3-phosphate + Sedoheptulose 7-phosphate <=> D-Erythrose 4-phosphate + D-Fructose 6-phosphate. Sedoheptulose 7-phosphate + D-Glyceraldehyde 3-phosphate <=> D-Erythrose 4-phosphate + D-Fructose 6-phosphate (R08575, EC 2.2.1.2). Catalysed by transaldolase: tal1 (EcWSU1_00631), tal2 (EcWSU1_03266).
D-Fructose 6-phosphate <=> D-Fructose 1,6-bisphosphate. D-Fructose 1,6-bisphosphate + H2O <=> D-Fructose 6-phosphate + Orthophosphate (R00762, EC 3.1.3.11). Catalysed by fructose-1,6-bisphosphatase II: glpX (EcWSU1_04438); fructose-1,6-bisphosphatase I: fbp (EcWSU1_00435).
L-2-Aminoadipate <=> 2-Oxoadipate. L-2-Aminoadipate + 2-Oxoglutarate <=> 2-Oxoadipate + L-Glutamate (R01939, EC 2.6.1.39). Catalysed by 2-aminoadipate transaminase: ydcR.
2-Oxoadipate <=> Glutaryl-CoA. 2-Oxoadipate + CoA + NAD+ <=> Glutaryl-CoA + CO2 + NADH + H+ (R01933, EC 1.2.1.-). Catalysed by dihydrolipoyl dehydrogenase: lpdA; 2-oxoglutarate dehydrogenase E2 component (dihydrolipoamide succinyltransferase): sucB.
Indole <=> L-Tryptophan. L-Serine + Indole <=> L-Tryptophan + H2O (R00674, EC 4.2.1.20). Catalysed by tryptophan synthase alpha chain: trpA; tryptophan synthase beta chain: trpB.
S-Adenosyl-L-methionine <=> S-Adenosylmethioninamine. S-Adenosyl-L-methionine + H+ <=> S-Adenosylmethioninamine + CO2 (R00178, EC 4.1.1.50). Catalysed by S-adenosylmethionine decarboxylase: speD (EcWSU1_00737).
Shikimate <=> 3-Dehydroshikimate. Shikimate + PQQ <=> 3-Dehydroshikimate + PQQH2 (R02415, EC 1.1.5.8). Catalysed by quinate dehydrogenase (quinone): quiA (EcWSU1_02121).
Urea <=> Urea-1-carboxylate. ATP + Urea + HCO3- <=> ADP + Orthophosphate + Urea-1-carboxylate (R00774, EC 6.3.4.6). Catalysed by urea/guanidine carboxylase: accC (EcWSU1_02002).
Urea-1-carboxylate <=> CO2. Urea-1-carboxylate + H2O <=> 2 CO2 + 2 Ammonia (R00005, EC 3.5.1.54). Catalysed by allophanate hydrolase: gatA (EcWSU1_02003).
L-Arginine <=> L-Citrulline. L-Arginine + H2O <=> L-Citrulline + Ammonia (R00552, EC 3.5.3.6). Catalysed by arginine deiminase: arcA (EcWSU1_00473).
L-Arginine <=> Agmatine. L-Arginine <=> Agmatine + CO2 (R00566, EC 4.1.1.19). Catalysed by arginine decarboxylase: speA (EcWSU1_03740).
Agmatine <=> Putrescine. Agmatine + H2O <=> Putrescine + Urea (R01157, EC 3.5.3.11). Catalysed by agmatinase: speB (EcWSU1_03739).
Prephenate <=> 3-(4-Hydroxyphenyl)pyruvate. Prephenate + NAD+ <=> 3-(4-Hydroxyphenyl)pyruvate + CO2 + NADH + H+ (R01728, EC 1.3.1.12). Catalysed by chorismate mutase / prephenate dehydrogenase: tyrA.
Isocitrate <=> Oxalosuccinate. Isocitrate + NADP+ <=> Oxalosuccinate + NADPH + H+ (R01899, EC 1.1.1.42). Catalysed by isocitrate dehydrogenase: icd (EcWSU1_01732).
Oxalosuccinate <=> 2-Oxoglutarate. Oxalosuccinate <=> 2-Oxoglutarate + CO2 (R00268, EC 1.1.1.42). Catalysed by isocitrate dehydrogenase: icd.
(S)-Malate <=> Oxaloacetate. (S)-Malate + Quinone <=> Oxaloacetate + Hydroquinone (R00361, EC 1.1.5.4). Catalysed by malate dehydrogenase (quinone): mqo (EcWSU1_03109).
(S)-Malate <=> Fumarate. (S)-Malate <=> Fumarate + H2O (R01082, EC 4.2.1.2). Catalysed by fumarate hydratase D: ydhZ (EcWSU1_01875); fumarate hydratase, class I: fumA (EcWSU1_01939), fumB (EcWSU1_02911); fumarate hydratase, class II: fumC (EcWSU1_01940).
D-Glucose 1-phosphate <=> alpha-D-Glucose 6-phosphate (R00959, EC 5.4.2.2). Catalysed by phosphoglucomutase: pgm (EcWSU1_01252).
alpha-D-Glucose 6-phosphate <=> beta-D-Glucose 6-phosphate (R02739, EC 5.1.3.15, 5.3.1.9). Catalysed by glucose-6-phosphate 1-epimerase: yeaD (EcWSU1_01756); glucose-6-phosphate isomerase: pgi (EcWSU1_00243); glucose-6-phosphate isomerase, archaeal: pgiA (EcWSU1_00648), EcWSU1_00649.
beta-D-Glucose 6-phosphate <=> D-Glucono-1,5-lactone 6-phosphate. beta-D-Glucose 6-phosphate + NADP+ <=> D-Glucono-1,5-lactone 6-phosphate + NADPH + H+ (R02736, EC 1.1.1.363, 1.1.1.49). Catalysed by glucose-6-phosphate 1-dehydrogenase: zwf (EcWSU1_02777).
D-Glucono-1,5-lactone 6-phosphate <=> 6-Phospho-D-gluconate. D-Glucono-1,5-lactone 6-phosphate + H2O <=> 6-Phospho-D-gluconate (R02035, EC 3.1.1.31). Catalysed by 6-phosphogluconolactonase: ykgB (EcWSU1_00448), pgl (EcWSU1_01309).
6-Phospho-D-gluconate <=> D-Ribulose 5-phosphate. 6-Phospho-D-gluconate + NADP+ <=> D-Ribulose 5-phosphate + CO2 + NADPH + H+ (R01528, EC 1.1.1.44). Catalysed by 6-phosphogluconate dehydrogenase: gnd (EcWSU1_02956).
6-Phospho-D-gluconate <=> D-Ribulose 5-phosphate. 6-Phospho-D-gluconate + NAD+ <=> D-Ribulose 5-phosphate + CO2 + NADH + H+ (R10221, EC 1.1.1.343). Catalysed by 6-phosphogluconate dehydrogenase: gnd.
beta-D-Glucose 6-phosphate <=> D-Glucono-1,5-lactone 6-phosphate. beta-D-Glucose 6-phosphate + NAD+ <=> D-Glucono-1,5-lactone 6-phosphate + NADH + H+ (R10907, EC 1.1.1.363). Catalysed by glucose-6-phosphate 1-dehydrogenase: zwf.
alpha-D-Glucose 6-phosphate <=> beta-D-Fructose 6-phosphate (R02740, EC 5.3.1.9). Catalysed by glucose-6-phosphate isomerase: pgi; glucose-6-phosphate isomerase, archaeal: pgiA, EcWSU1_00649.
alpha-D-Glucose 6-phosphate <=> D-Fructose 6-phosphate (R13199, EC 5.3.1.9). Catalysed by glucose-6-phosphate isomerase: pgi; glucose-6-phosphate isomerase, archaeal: pgiA, EcWSU1_00649.
D-Glucose 1-phosphate <=> D-Glucose 6-phosphate (R08639, EC 5.4.2.2). Catalysed by phosphoglucomutase: pgm.
D-Glucose 6-phosphate <=> D-Glucose. ATP + D-Glucose <=> ADP + D-Glucose 6-phosphate (R00299, EC 2.7.1.2). Catalysed by glucokinase: glk (EcWSU1_03226).
D-Gluconic acid <=> 6-Phospho-D-gluconate. ATP + D-Gluconic acid <=> ADP + 6-Phospho-D-gluconate (R01737, EC 2.7.1.12). Catalysed by gluconokinase: gntK (EcWSU1_04218).
D-Glucose <=> D-Glucono-1,5-lactone. D-Glucose + Ubiquinone <=> D-Glucono-1,5-lactone + Ubiquinol (R06620, EC 1.1.5.2). Catalysed by quinoprotein glucose dehydrogenase: gcd (EcWSU1_00742).
D-Glucose 6-phosphate <=> D-Fructose 6-phosphate (R00771, EC 5.3.1.9). Catalysed by glucose-6-phosphate isomerase: pgi; glucose-6-phosphate isomerase, archaeal: pgiA, EcWSU1_00649.
1D-myo-Inositol 3-phosphate <=> myo-Inositol. 1D-myo-Inositol 3-phosphate + H2O <=> myo-Inositol + Orthophosphate (R01187, EC 3.1.3.25). Catalysed by myo-inositol-1(or 4)-monophosphatase: suhB (EcWSU1_03351).
myo-Inositol <=> 2,4,6/3,5-Pentahydroxycyclohexanone. myo-Inositol + NAD+ <=> 2,4,6/3,5-Pentahydroxycyclohexanone + NADH + H+ (R01183, EC 1.1.1.18). Catalysed by myo-inositol 2-dehydrogenase / D-chiro-inositol 1-dehydrogenase: idhA (EcWSU1_03315).
Starch <=> D-Glucose 1-phosphate. Starch + Orthophosphate <=> Amylose + D-Glucose 1-phosphate (R02111, EC 2.4.1.1). Catalysed by glycogen phosphorylase: malP (EcWSU1_04204), glgP (EcWSU1_04210); 4-alpha-glucanotransferase: malQ (EcWSU1_04203).
Starch <=> Maltose + Dextrin. Starch <=> Dextrin + Maltose (R02112, EC 3.2.1.1). Catalysed by alpha-amylase: malS (EcWSU1_00165), amyA (EcWSU1_02875); maltose alpha-D-glucosyltransferase / alpha-amylase: treS (EcWSU1_02129).
Maltodextrin <=> Maltose. Maltodextrin + H2O <=> Maltose (R11262, EC 3.2.1.1). Catalysed by alpha-amylase: malS, amyA; maltose alpha-D-glucosyltransferase / alpha-amylase: treS.
alpha,alpha-Trehalose <=> D-Glucose. alpha,alpha-Trehalose + H2O <=> 2 D-Glucose (R00010, EC 3.2.1.28). Catalysed by alpha,alpha-trehalase: treA (EcWSU1_02709), treF (EcWSU1_04305).
L-Homoserine <=> O-Succinyl-L-homoserine. Succinyl-CoA + L-Homoserine <=> CoA + O-Succinyl-L-homoserine (R01777, EC 2.3.1.46). Catalysed by homoserine O-succinyltransferase/O-acetyltransferase: metA (EcWSU1_00232).
O-Succinyl-L-homoserine <=> Succinate + L-Cystathionine. O-Succinyl-L-homoserine + L-Cysteine <=> L-Cystathionine + Succinate (R03260, EC 2.5.1.48). Catalysed by cystathionine gamma-synthase: metB (EcWSU1_04423).
Succinate <=> Succinyl-CoA. ATP + Succinate + CoA <=> ADP + Orthophosphate + Succinyl-CoA (R00405, EC 6.2.1.5). Catalysed by succinyl-CoA synthetase alpha subunit: sucD (EcWSU1_01276); succinyl-CoA synthetase beta subunit: sucC (EcWSU1_01275).
Succinate <=> Fumarate. Quinone + Succinate <=> Hydroquinone + Fumarate (R02164, EC 1.3.5.1). Catalysed by succinate dehydrogenase flavoprotein subunit: sdhA (EcWSU1_01271); succinate dehydrogenase iron-sulfur subunit: sdhB (EcWSU1_01272); succinate dehydrogenase cytochrome b subunit: sdhC (EcWSU1_01269); succinate dehydrogenase membrane anchor subunit: sdhD (EcWSU1_01270); succinate dehydrogenase flavoprotein subunit: frdA (EcWSU1_00359); succinate dehydrogenase iron-sulfur subunit: frdB (EcWSU1_00358); succinate dehydrogenase subunit C: frdC (EcWSU1_00357); succinate dehydrogenase subunit D: frdD (EcWSU1_00356).
L-Threonine <=> Glycine. L-Threonine <=> Glycine + Acetaldehyde (R00751, EC 4.1.2.48). Catalysed by threonine aldolase: ltaE (EcWSU1_01452).
L-Threonine <=> 2-Oxobutanoate. L-Threonine <=> 2-Oxobutanoate + Ammonia (R00996, EC 4.3.1.19). Catalysed by threonine dehydratase: tdcB, ilvA.
Fe-coproporphyrin III <=> Coproporphyrin III. Fe-coproporphyrin III + 2 H+ <=> Coproporphyrin III + Fe2+ (R11329, EC 4.99.1.9). Catalysed by protoporphyrin/coproporphyrin ferrochelatase: hemH.
Aminofructose 6-phosphate <=> Iminoerythrose 4-phosphate. Aminofructose 6-phosphate + D-Ribose 5-phosphate <=> Iminoerythrose 4-phosphate + Sedoheptulose 7-phosphate (R06590, EC 2.2.1.1). Catalysed by transketolase: dxs, tktA, tktB.
Cadaverine <=> 5-Aminopentanal. Cadaverine + H2O + Oxygen <=> 5-Aminopentanal + Ammonia + Hydrogen peroxide (R06740, EC 1.4.3.21). Catalysed by primary-amine oxidase: tynA.
AMP <=> ADP. ATP + AMP <=> 2 ADP (R00127, EC 2.7.4.3). Catalysed by adenylate kinase: adk (EcWSU1_01011).
IMP <=> 1-(5'-Phosphoribosyl)-5-formamido-4-imidazolecarboxamide. IMP + H2O <=> 1-(5'-Phosphoribosyl)-5-formamido-4-imidazolecarboxamide (R01127, EC 3.5.4.10). Catalysed by phosphoribosylaminoimidazolecarboxamide formyltransferase / IMP cyclohydrolase: purH (EcWSU1_00231).
IMP <=> Xanthosine 5'-phosphate. IMP + NAD+ + H2O <=> Xanthosine 5'-phosphate + NADH + H+ (R01130, EC 1.1.1.205). Catalysed by IMP dehydrogenase: guaB (EcWSU1_03320).
Xanthosine 5'-phosphate <=> Xanthine. Xanthosine 5'-phosphate + Diphosphate <=> Xanthine + 5-Phospho-alpha-D-ribose 1-diphosphate (R02142, EC 2.4.2.22, 2.4.2.8). Catalysed by hypoxanthine phosphoribosyltransferase: hpt (EcWSU1_00743); xanthine phosphoribosyltransferase: gpt (EcWSU1_00848).
Xanthosine 5'-phosphate <=> Xanthosine. Xanthosine 5'-phosphate + H2O <=> Xanthosine + Orthophosphate (R02719, EC 3.1.3.5). Catalysed by 5'-nucleotidase: nagD (EcWSU1_01238); 5'/3'-nucleotidase: surE (EcWSU1_03566); 5'-nucleotidase / UDP-sugar diphosphatase: ushA (EcWSU1_01016).
Xanthosine <=> Xanthine. Xanthosine + Orthophosphate <=> Xanthine + alpha-D-Ribose 1-phosphate (R02297, EC 2.4.2.1). Catalysed by purine-nucleoside phosphorylase: xapA (EcWSU1_03241); purine-nucleoside phosphorylase: deoD (EcWSU1_00596); purine/pyrimidine-nucleoside phosphorylase: yaiE (EcWSU1_00910).
L-Asparagine <=> L-Aspartate. ATP + L-Aspartate + Ammonia <=> AMP + Diphosphate + L-Asparagine (R00483, EC 6.3.1.1). Catalysed by aspartate--ammonia ligase: asnA (EcWSU1_04515).
L-Asparagine <=> L-Aspartate. L-Asparagine + H2O <=> L-Aspartate + Ammonia (R00485, EC 3.5.1.1). Catalysed by L-asparaginase: ansA (EcWSU1_01762); L-asparaginase / beta-aspartyl-peptidase: iaaA (EcWSU1_01386).
Sulfate <=> Adenylyl sulfate. ATP + Sulfate <=> Diphosphate + Adenylyl sulfate (R00529, EC 2.7.7.4). Catalysed by sulfate adenylyltransferase subunit 1: cysN (EcWSU1_03573); sulfate adenylyltransferase subunit 2: cysD (EcWSU1_03574).
L-Asparagine <=> L-Aspartate. ATP + L-Aspartate + L-Glutamine + H2O <=> AMP + Diphosphate + L-Asparagine + L-Glutamate (R00578, EC 6.3.5.4). Catalysed by asparagine synthase (glutamine-hydrolysing): asnB (EcWSU1_01237).
N-Acetylornithine <=> L-Ornithine. N-Acetylornithine + H2O <=> Acetate + L-Ornithine (R00669, EC 3.5.1.16). Catalysed by acetylornithine deacetylase: argE (EcWSU1_04415).
Ethanol <=> Acetaldehyde. Ethanol + NADP+ <=> Acetaldehyde + NADPH + H+ (R00746, EC 1.1.1.2). Catalysed by alcohol/geraniol dehydrogenase (NADP+): yjgB (EcWSU1_04022).
Ethanol <=> Acetaldehyde. Ethanol + NAD+ <=> Acetaldehyde + NADH + H+ (R00754, EC 1.1.1.1). Catalysed by alcohol dehydrogenase: yjgB (EcWSU1_02523); S-(hydroxymethyl)glutathione dehydrogenase / alcohol dehydrogenase: frmA (EcWSU1_02119); acetaldehyde dehydrogenase / alcohol dehydrogenase: adhE (EcWSU1_02588); alcohol dehydrogenase, propanol-preferring: adhP (EcWSU1_02309).
5-Phosphoribosylamine <=> 5-Phospho-alpha-D-ribose 1-diphosphate. 5-Phosphoribosylamine + Diphosphate + L-Glutamate <=> L-Glutamine + 5-Phospho-alpha-D-ribose 1-diphosphate + H2O (R01072, EC 2.4.2.14). Catalysed by amidophosphoribosyltransferase: purF (EcWSU1_03191).
L-Leucine <=> 4-Methyl-2-oxopentanoate. L-Leucine + 2-Oxoglutarate <=> 4-Methyl-2-oxopentanoate + L-Glutamate (R01090, EC 2.6.1.42). Catalysed by branched-chain amino acid aminotransferase: ilvE.
alpha-D-Glucose <=> beta-D-Glucose (R01602, EC 5.1.3.3). Catalysed by aldose 1-epimerase: galM (EcWSU1_01299).
beta-D-Glucose <=> beta-D-Glucose 6-phosphate. ATP + beta-D-Glucose <=> ADP + beta-D-Glucose 6-phosphate (R01600, EC 2.7.1.2). Catalysed by glucokinase: glk.
Apo-[acyl-carrier protein] <=> Acyl-carrier protein. CoA + Apo-[acyl-carrier protein] <=> Adenosine 3',5'-bisphosphate + Acyl-carrier protein (R01625, EC 2.7.8.7). Catalysed by holo-[acyl-carrier protein] synthase: acpS (EcWSU1_03376); enterobactin synthetase component D / holo-[acyl-carrier protein] synthase: entD.
alpha-D-Glucose <=> alpha-D-Glucose 6-phosphate. ATP + alpha-D-Glucose <=> ADP + alpha-D-Glucose 6-phosphate (R01786, EC 2.7.1.2). Catalysed by glucokinase: glk.
(S)-3-Hydroxybutanoyl-CoA <=> Acetoacetyl-CoA. (S)-3-Hydroxybutanoyl-CoA + NAD+ <=> Acetoacetyl-CoA + NADH + H+ (R01975, EC 1.1.1.35). Catalysed by 3-hydroxyacyl-CoA dehydrogenase / enoyl-CoA hydratase / 3-hydroxybutyryl-CoA epimerase: fadJ (EcWSU1_03213); 3-hydroxyacyl-CoA dehydrogenase / enoyl-CoA hydratase / 3-hydroxybutyryl-CoA epimerase / enoyl-CoA isomerase: fadB (EcWSU1_04336).
N-Acetylornithine <=> N-Acetyl-L-glutamate 5-semialdehyde. N-Acetylornithine + 2-Oxoglutarate <=> N-Acetyl-L-glutamate 5-semialdehyde + L-Glutamate (R02283, EC 2.6.1.11). Catalysed by acetylornithine/N-succinyldiaminopimelate aminotransferase: argD (EcWSU1_04160).
Prunasin <=> Mandelonitrile. Prunasin + H2O <=> Mandelonitrile + D-Glucose (R02558, EC 3.2.1.21). Catalysed by beta-glucosidase: bglX.
(R,R)-Butane-2,3-diol <=> (R)-Acetoin. (R,R)-Butane-2,3-diol + NAD+ <=> (R)-Acetoin + NADH + H+ (R02946, EC 1.1.1.4). Catalysed by meso-butanediol dehydrogenase / (S,S)-butanediol dehydrogenase / diacetyl reductase: budC.
Prunasin <=> Amygdalin. Prunasin + D-Glucose <=> Amygdalin + H2O (R02985, EC 3.2.1.21). Catalysed by beta-glucosidase: bglX.
(S)-3-Hydroxybutanoyl-CoA <=> Crotonoyl-CoA. (S)-3-Hydroxybutanoyl-CoA <=> Crotonoyl-CoA + H2O (R03026, EC 4.2.1.17). Catalysed by enoyl-CoA hydratase: paaF (EcWSU1_02058); 3-hydroxyacyl-CoA dehydrogenase / enoyl-CoA hydratase / 3-hydroxybutyryl-CoA epimerase: fadJ; 3-hydroxyacyl-CoA dehydrogenase / enoyl-CoA hydratase / 3-hydroxybutyryl-CoA epimerase / enoyl-CoA isomerase: fadB.
(S,S)-Butane-2,3-diol <=> (S)-Acetoin. (S,S)-Butane-2,3-diol + NAD+ <=> (S)-Acetoin + NADH + H+ (R03707, EC 1.1.1.76). Catalysed by meso-butanediol dehydrogenase / (S,S)-butanediol dehydrogenase / diacetyl reductase: budC.
5-Phosphoribosylamine <=> 5'-Phosphoribosylglycinamide. ATP + 5-Phosphoribosylamine + Glycine <=> ADP + Orthophosphate + 5'-Phosphoribosylglycinamide (R04144, EC 6.3.4.13). Catalysed by phosphoribosylamine---glycine ligase: purD (EcWSU1_00230).
5'-Phosphoribosylglycinamide <=> 5'-Phosphoribosyl-N-formylglycinamide. 10-Formyltetrahydrofolate + 5'-Phosphoribosylglycinamide <=> Tetrahydrofolate + 5'-Phosphoribosyl-N-formylglycinamide (R04325, EC 2.1.2.2). Catalysed by phosphoribosylglycinamide formyltransferase 1: purN (EcWSU1_03297).
5'-Phosphoribosyl-N-formylglycinamide <=> 2-(Formamido)-N1-(5'-phosphoribosyl)acetamidine. ATP + 5'-Phosphoribosyl-N-formylglycinamide + L-Glutamine + H2O <=> ADP + Orthophosphate + 2-(Formamido)-N1-(5'-phosphoribosyl)acetamidine + L-Glutamate (R04463, EC 6.3.5.3). Catalysed by phosphoribosylformylglycinamidine synthase: purL (EcWSU1_03366).
2-(Formamido)-N1-(5'-phosphoribosyl)acetamidine <=> Aminoimidazole ribotide. ATP + 2-(Formamido)-N1-(5'-phosphoribosyl)acetamidine <=> ADP + Orthophosphate + Aminoimidazole ribotide (R04208, EC 6.3.3.1). Catalysed by phosphoribosylformylglycinamidine cyclo-ligase: purM (EcWSU1_03296).
Aminoimidazole ribotide <=> 5-Carboxyamino-1-(5-phospho-D-ribosyl)imidazole. ATP + Aminoimidazole ribotide + HCO3- <=> ADP + Orthophosphate + 5-Carboxyamino-1-(5-phospho-D-ribosyl)imidazole (R07404, EC 6.3.4.18). Catalysed by 5-(carboxyamino)imidazole ribonucleotide synthase: purK (EcWSU1_01032).
5-Carboxyamino-1-(5-phospho-D-ribosyl)imidazole <=> 1-(5-Phospho-D-ribosyl)-5-amino-4-imidazolecarboxylate (R07405, EC 5.4.99.18). Catalysed by 5-(carboxyamino)imidazole ribonucleotide mutase: purE (EcWSU1_01033).
1-(5-Phospho-D-ribosyl)-5-amino-4-imidazolecarboxylate <=> 1-(5'-Phosphoribosyl)-5-amino-4-(N-succinocarboxamide)-imidazole. ATP + 1-(5-Phospho-D-ribosyl)-5-amino-4-imidazolecarboxylate + L-Aspartate <=> ADP + Orthophosphate + 1-(5'-Phosphoribosyl)-5-amino-4-(N-succinocarboxamide)-imidazole (R04591, EC 6.3.2.6). Catalysed by phosphoribosylaminoimidazole-succinocarboxamide synthase: purC (EcWSU1_03280).
1-(5'-Phosphoribosyl)-5-amino-4-(N-succinocarboxamide)-imidazole <=> 1-(5'-Phosphoribosyl)-5-amino-4-imidazolecarboxamide. 1-(5'-Phosphoribosyl)-5-amino-4-(N-succinocarboxamide)-imidazole <=> Fumarate + 1-(5'-Phosphoribosyl)-5-amino-4-imidazolecarboxamide (R04559, EC 4.3.2.2). Catalysed by adenylosuccinate lyase: purB (EcWSU1_01725).
1-(5'-Phosphoribosyl)-5-amino-4-imidazolecarboxamide <=> 1-(5'-Phosphoribosyl)-5-formamido-4-imidazolecarboxamide. 10-Formyltetrahydrofolate + 1-(5'-Phosphoribosyl)-5-amino-4-imidazolecarboxamide <=> Tetrahydrofolate + 1-(5'-Phosphoribosyl)-5-formamido-4-imidazolecarboxamide (R04560, EC 2.1.2.3). Catalysed by phosphoribosylaminoimidazolecarboxamide formyltransferase / IMP cyclohydrolase: purH.
5'-Phosphoribosylglycinamide <=> 5'-Phosphoribosyl-N-formylglycinamide. Formate + ATP + 5'-Phosphoribosylglycinamide <=> ADP + Orthophosphate + 5'-Phosphoribosyl-N-formylglycinamide (R06974, EC 6.3.1.21). Catalysed by phosphoribosylglycinamide formyltransferase 2: purT (EcWSU1_02773).
(2S,3S)-3-Hydroxy-2-methylbutanoyl-CoA <=> 2-Methylacetoacetyl-CoA. (2S,3S)-3-Hydroxy-2-methylbutanoyl-CoA + NAD+ <=> 2-Methylacetoacetyl-CoA + NADH + H+ (R04203, EC 1.1.1.35). Catalysed by 3-hydroxyacyl-CoA dehydrogenase / enoyl-CoA hydratase / 3-hydroxybutyryl-CoA epimerase: fadJ; 3-hydroxyacyl-CoA dehydrogenase / enoyl-CoA hydratase / 3-hydroxybutyryl-CoA epimerase / enoyl-CoA isomerase: fadB.
(2S,3S)-3-Hydroxy-2-methylbutanoyl-CoA <=> 2-Methylbut-2-enoyl-CoA. (2S,3S)-3-Hydroxy-2-methylbutanoyl-CoA <=> 2-Methylbut-2-enoyl-CoA + H2O (R04204, EC 4.2.1.17). Catalysed by enoyl-CoA hydratase: paaF; 3-hydroxyacyl-CoA dehydrogenase / enoyl-CoA hydratase / 3-hydroxybutyryl-CoA epimerase: fadJ; 3-hydroxyacyl-CoA dehydrogenase / enoyl-CoA hydratase / 3-hydroxybutyryl-CoA epimerase / enoyl-CoA isomerase: fadB.
2-Octaprenyl-6-methoxy-1,4-benzoquinone <=> 2-Octaprenyl-3-methyl-6-methoxy-1,4-benzoquinone. 2-Octaprenyl-6-methoxy-1,4-benzoquinone + S-Adenosyl-L-methionine <=> 2-Octaprenyl-3-methyl-6-methoxy-1,4-benzoquinone + S-Adenosyl-L-homocysteine (R04990). Catalysed by demethylmenaquinone methyltransferase / 2-methoxy-6-polyprenyl-1,4-benzoquinol methylase: ubiE.
2-Octaprenyl-3-methyl-5-hydroxy-6-methoxy-1,4-benzoquinone <=> Ubiquinone-8. 2-Octaprenyl-3-methyl-5-hydroxy-6-methoxy-1,4-benzoquinone + S-Adenosyl-L-methionine <=> Ubiquinone-8 + S-Adenosyl-L-homocysteine (R05614, EC 2.1.1.64). Catalysed by 2-polyprenyl-6-hydroxyphenyl methylase / 3-demethylubiquinone-9 3-methyltransferase: ubiG.
meso-2,3-Butanediol <=> (R)-Acetoin. meso-2,3-Butanediol + NAD+ <=> (R)-Acetoin + NADH + H+ (R10505, EC 1.1.1.-). Catalysed by meso-butanediol dehydrogenase / (S,S)-butanediol dehydrogenase / diacetyl reductase: budC.
Links Sinigrin and Sinigrin-6-phosphate. Sinigrin + Protein N(pi)-phospho-L-histidine <=> Sinigrin-6-phosphate + Protein histidine (R13791, EC 2.7.1.-). Catalysed by beta-glucoside PTS system EIICBA component: arbF (EcWSU1_03053).
UDP-glucose <=> D-Glucose 1-phosphate. UTP + D-Glucose 1-phosphate <=> Diphosphate + UDP-glucose (R00289, EC 2.7.7.9). Catalysed by UTP--glucose-1-phosphate uridylyltransferase: galU (EcWSU1_02591), galF (EcWSU1_02965).
D-Fructose <=> D-Fructose 6-phosphate. ATP + D-Fructose <=> ADP + D-Fructose 6-phosphate (R00760, EC 2.7.1.4). Catalysed by fructokinase: cscK (EcWSU1_00506), mak (EcWSU1_00912), scrK (EcWSU1_02286), mak (EcWSU1_03680).
Sucrose <=> D-Fructose. Sucrose + H2O <=> D-Fructose + D-Glucose (R00801, EC 3.2.1.20, 3.2.1.26). Catalysed by alpha-glucosidase: malZ (EcWSU1_00920), yicI (EcWSU1_01376); beta-fructofuranosidase: cscA (EcWSU1_00502), EcWSU1_00504, scrB (EcWSU1_02283).
UDP-glucose <=> alpha,alpha'-Trehalose 6-phosphate. UDP-glucose + alpha-D-Glucose 6-phosphate <=> UDP + alpha,alpha'-Trehalose 6-phosphate (R02737, EC 2.4.1.15). Catalysed by trehalose 6-phosphate synthase: otsA (EcWSU1_02826).
alpha,alpha'-Trehalose 6-phosphate <=> alpha,alpha-Trehalose. alpha,alpha'-Trehalose 6-phosphate + H2O <=> alpha,alpha-Trehalose + Orthophosphate (R02778, EC 3.1.3.12). Catalysed by trehalose 6-phosphate phosphatase: otsB (EcWSU1_02827).
Enzyme N6-(dihydrolipoyl)lysine + NAD+ <=> Enzyme N6-(lipoyl)lysine + NADH + H+ (R07618, EC 1.8.1.4). Catalysed by dihydrolipoyl dehydrogenase: lpdA.
Sinigrin-6-phosphate + H2O <=> Allyl isothiocyanate + Sulfate + D-Glucose 6-phosphate (R13792, EC 3.2.1.86). Catalysed by 6-phospho-beta-glucosidase: gmuD (EcWSU1_00054), bglA (EcWSU1_01371), casB (EcWSU1_03052), bglA (EcWSU1_03295), ascB (EcWSU1_03532), gmuD (EcWSU1_03640), gmuD (EcWSU1_03672), bglA (EcWSU1_03700).

## Other genes on the map
glpE (EcWSU1_04208): Thiosulfate sulfurtransferase glpE [K02439; EC 2.8.1.1]
plsX (EcWSU1_01683): Phosphate acyltransferase [K03621; EC 2.3.1.274]
yhbT (EcWSU1_03959): YhbT [K24843]

This pathway is Biosynthesis of secondary metabolites - Enterobacter ludwigii EcWSU1.
KEGG pathway eec01110

## Modules complete in this genome
Valine/isoleucine biosynthesis, pyruvate => valine / 2-oxobutanoate => isoleucine (M00019)
Cysteine biosynthesis, serine => cysteine (M00021)
Shikimate pathway, phosphoenolpyruvate + erythrose-4P => chorismate (M00022)
Tryptophan biosynthesis, chorismate => tryptophan (M00023)
Phenylalanine biosynthesis, chorismate => phenylpyruvate => phenylalanine (M00024)
Riboflavin biosynthesis, plants and bacteria, GTP => riboflavin/FMN/FAD (M00125)
C10-C20 isoprenoid biosynthesis, bacteria (M00364)
Histidine biosynthesis, PRPP => histidine (M00026)
Glyoxylate cycle (M00012)
Menaquinone biosynthesis, chorismate (+ polyprenyl-PP) => menaquinol (M00116)
Ubiquinone biosynthesis, prokaryotes, chorismate (+ polyprenyl-PP) => ubiquinol (M00117)
Pantothenate biosynthesis, valine/L-aspartate => pantothenate (M00119)
Threonine biosynthesis, aspartate => homoserine => threonine (M00018)
Heme biosynthesis, plants and bacteria, glutamate => heme (M00121)
C5 isoprenoid biosynthesis, non-mevalonate pathway (M00096)
Trehalose biosynthesis, D-glucose-1P => trehalose (M00565)
Leucine biosynthesis, 2-oxoisovalerate => 2-oxoisocaproate (M00432)
Siroheme biosynthesis, glutamyl-tRNA => siroheme (M00846)
dTDP-L-Rha biosynthesis, Glc-1P => dTDP-L-Rha (M00793)
Aerobactin biosynthesis, lysine => aerobactin (M00918)
Ubiquinone biosynthesis, O2-independent, prokaryotes, chorismate (+ polyprenyl-PP) => ubiquinol (M00989)
